A KEGG organism pathway
Organism: Wolbachia endosymbiont of Zaprionus tsacasi (Prokaryotes > Bacteria > Alphaproteobacteria > Wolbachia)
The steps and any description are KEGG's general ones. This genome's genes are matched to them by orthology.
Only part of this genome's gene assignments is listed here.

Reactions
sn-Glycerol 3-phosphate => 1-Acyl-sn-glycerol 3-phosphate. Acyl phosphate + sn-Glycerol 3-phosphate <=> 1-Acyl-sn-glycerol 3-phosphate + Orthophosphate (R12241, EC 2.3.1.275). Catalysed by acyl phosphate:glycerol-3-phosphate acyltransferase: plsY (R0F63_02010).
CDP-diacylglycerol => Phosphatidylglycerophosphate. CDP-diacylglycerol + sn-Glycerol 3-phosphate <=> CMP + Phosphatidylglycerophosphate (R01801, EC 2.7.8.5). Catalysed by CDP-diacylglycerol---glycerol-3-phosphate 3-phosphatidyltransferase: pgsA (R0F63_05620).

Name of this pathway: Glycerophospholipid metabolism - Wolbachia endosymbiont of Zaprionus tsacasi
KEGG pathway wezt00564
Class: Metabolism > Lipid metabolism
